Membrane bioenergetics in Barnesiella intestinihominis YIT 11860
Subsystem of EMBL GEMs Barnesiella intestinihominis YIT 11860, a genome-scale metabolic model of Barnesiella intestinihominis YIT 11860. It holds 3 reactions and 2 genes.
The model file names no subsystems; reactions are grouped by the subsystem or pathway that their identifiers have in BiGG, VMH, KEGG or MetaCyc, so a group may be only a fragment of its pathway.

1. FMN reductase  NADPH dependent (FMNRy)
   FMN + H+ + NADPH => NADP+ + Flavin mononucleotide reduced  (cytosol)
   Genes: HMPREF9448_RS06725 [WP_008861835_1]

2. NADH dehydrogenase  Menaquinone 7  no proton (NADH4)
   H+ + NADH + Menaquinone 7 => NAD+ + Menaquinol 7  (cytosol)
   Genes: HMPREF9448_RS00410 [WP_008860714_1]

3. Nitrate reductase (NTR3B)
   2 H+ [cytosol] + Nitrate [cytosol] + Menaquinol 7 [cytosol] => H2O [cytosol] + Nitrite [cytosol] + 2 H+ [extracellular space] + Menaquinone 7 [cytosol]